AGORA2 Blautia torques ERR2221189: Tyrosine metabolism
Organism: Blautia torques ERR2221189
3 reactions and 5 genes.

- NAD+ + Prephenate => 3-(4-hydroxyphenyl)pyruvate + CO2 + NADH in the cytosol. prephenate dehydrogenase (EC 1.3.1.12), encoded by ERR2221189.contigs.RAST.CDS.516.
- 2-Oxoglutarate + L-tyrosine <=> 3-(4-hydroxyphenyl)pyruvate + L-glutamate in the cytosol. Tyrosine Transaminase (EC 2.6.1.1, 2.6.1.5, 2.6.1.57, 2.6.1.9), encoded by (ERR2221189.contigs.RAST.CDS.1499 or ERR2221189.contigs.RAST.CDS.2529 or ERR2221189.contigs.RAST.CDS.31) or ERR2221189.contigs.RAST.CDS.2529 or (unknown gene and ERR2221189.contigs.RAST.CDS.2530).
- NADP+ + Prephenate => 3-(4-hydroxyphenyl)pyruvate + CO2 + NADPH in the cytosol. PrephenateNADP+ oxidoreductase(decarboxylating) (EC 1.3.1.13), encoded by ERR2221189.contigs.RAST.CDS.516.

Genes: ERR2221189.contigs.RAST.CDS.516, ERR2221189.contigs.RAST.CDS.1499, ERR2221189.contigs.RAST.CDS.2529, ERR2221189.contigs.RAST.CDS.31, ERR2221189.contigs.RAST.CDS.2530